A KEGG organism pathway
Organism: Gemella sp. ND 6198 (Prokaryotes > Bacteria > Bacilli > Gemella)
Projected from a reference pathway through KEGG orthologs, so not all of it need apply to this organism.
Only part of this genome's gene assignments is listed here.

Genes:
cydB (CG018_06465): cytochrome bd ubiquinol oxidase subunit II [K00426; EC 7.1.1.7]
atpB (CG018_01080): F-type H+-transporting ATPase subunit a [K02108]
atpF (CG018_01070): F-type H+-transporting ATPase subunit b [K02109]
CG018_01075: F0F1 ATP synthase subunit C [K02110]
atpD (CG018_01050): F-type H+/Na+-transporting ATPase subunit beta [K02112; EC 7.1.2.2, 7.2.2.1]
atpH (CG018_01065): F-type H+-transporting ATPase subunit delta [K02113]
CG018_01055: F0F1 ATP synthase subunit gamma [K02115]

The pathway described above: Oxidative phosphorylation - Gemella sp. ND 6198
KEGG pathway geq00190
Class: Metabolism > Energy metabolism

Modules complete in this genome:
F-type ATPase, prokaryotes and chloroplasts (M00157)
